Citric Acid Cycle in Bacillus subtilis subsp. subtilis str. 168
Subsystem of al1.chip4-batch8.240401_constrained (YahyaFarooqi/AntiGEM), a genome-scale metabolic model of Bacillus subtilis subsp. subtilis str. 168. It holds 7 reactions and 12 genes.
The model file names no subsystems; reactions are grouped by the subsystem or pathway that their identifiers have in BiGG, VMH, KEGG or MetaCyc, so a group may be only a fragment of its pathway.

1. Aconitate hydratase (ACONT), EC 4.2.1.3
   Citrate <-> Isocitrate  (cytosol)
   Genes: citB [BSU18000]

2. Isocitrate dehydrogenase (NADP) (ICDHyr), EC 1.1.1.42
   Isocitrate + NADP+ <-> 2-Oxoglutarate + CO2 + NADPH  (cytosol)
   Genes: icd [BSU29130]

3. 2-Oxogluterate dehydrogenase (AKGDH), EC 1.2.1.52, 2.3.1.61, 1.8.1.4, 1.2.4.2
   2-Oxoglutarate + CoA + NAD+ -> CO2 + NADH + Succinyl-CoA  (cytosol)
   Genes: odhA [BSU19370] and odhB [BSU19360] and pdhD [BSU14610]

4. Succinyl-CoA synthetase (ADP-forming) (SUCOAS), EC 6.2.1.5
   ADP + Phosphate + Succinyl-CoA -> ATP + CoA + Succinate  (cytosol)
   Genes: sucC [BSU16090] and sucD [BSU16100]

5. Succinate dehydrogenase (SUCD1), EC 1.3.5.1
   FAD + Succinate -> FADH2 + Fumarate  (cytosol)
   Genes: sdhC [BSU28450] and sdhA [BSU28440] and sdhB [BSU28430]

6. Fumarase (FUM), EC 4.2.1.2
   Fumarate + H2O -> L-Malate  (cytosol)
   Genes: fumC [BSU33040]

7. Malate dehydrogenase (MDH), EC 1.1.1.37, 1.1.1.299
   L-Malate + NAD+ -> H+ + NADH + Oxaloacetate  (cytosol)
   Genes: mdh [BSU29120]

Genes: citB, odhA, odhB, pdhD, fumC, icd, mdh, sdhC, sdhA, sdhB, sucC, sucD